poly(ribitol phosphate) wall teichoic acid biosynthesis I (B. subtilis) in an organism or community that the file does not name
Subsystem of filtered-Reactions.tbl (DriesClose/Validation-PaRMMoSaHN), a genome-scale metabolic model of an organism or community that the file does not name. It holds 3 reactions and 1 gene.

- H2O + UDP-N-acetylglucosamine → UDP + N-Acetyl-D-mannosamine in the cytosol. UDP-N-acetyl-D-glucosamine 2-epimerase (EC 5.1.3.14), encoded by NOEMGP_17140.
- UDP-N-acetylglucosamine ⇌ UDP-N-acetyl-D-mannosamine in the cytosol. UDP-N-acetyl-D-glucosamine 2-epimerase (EC 5.1.3.14), encoded by NOEMGP_17140.
- H2O + UDP-N-acetyl-D-mannosamine → UDP + N-Acetyl-D-mannosamine in the cytosol. N-acetyl-D-mannosamine N-acetylmannosaminohydrolase (EC 5.1.3.14), encoded by NOEMGP_17140.